Purine and Pyrimidine Biosynthesis in an organism or community that the file does not name
Subsystem of SRR9219851.asm1 (Gibbons-Lab/2021_microbiome_course_data), a genome-scale metabolic model of an organism or community that the file does not name. It holds 31 reactions and 35 genes.
The model file names no subsystems; reactions are grouped by the subsystem or pathway that their identifiers have in BiGG, VMH, KEGG or MetaCyc, so a group may be only a fragment of its pathway.

1. Phosphoribosylaminoimidazole carboxylase (mutase rxn) (AIRC3), EC 5.4.99.18
   5-amino-1-(5-phospho-D-ribosyl)imidazole-4-carboxylate <=> 5-phosphoribosyl-5-carboxyaminoimidazole  (cytosol)
   Genes: k141_63_10
   Rhea 13193, 13194; KEGG R07405; MetaNetX MNXR95645

2. Aminoimidazole riboside kinase (AIRSK)
   Aminoimidazole-riboside + ATP => ADP + 5-amino-1-(5-phospho-D-ribosyl)imidazole + 3 H+  (cytosol)
   Genes: k141_195_7
   MetaNetX MNXR95647

3. Phosphoribosylaminoimidazole carboxylase (AIRC2), EC 6.3.4.18
   5-amino-1-(5-phospho-D-ribosyl)imidazole + ATP + Bicarbonate => 5-phosphoribosyl-5-carboxyaminoimidazole + ADP + H+ + Phosphate  (cytosol)
   Genes: k141_63_11
   Rhea 19317, 19318; MetaNetX MNXR95644

4. Aspartate carbamoyltransferase (ASPCT), EC 2.1.3.2
   L-Aspartate + Carbamoyl phosphate => N-Carbamoyl-L-aspartate + H+ + Phosphate  (cytosol)
   Genes: k141_290_31 or k141_313_6 or (k141_313_6 and k141_313_7)
   Rhea 20013, 20014; KEGG R01397; MetaNetX MNXR96080

5. Dihydroorotase (DHORTS), EC 3.5.2.3
   (S)-Dihydroorotate + H2O <=> N-Carbamoyl-L-aspartate + H+  (cytosol)
   Genes: k141_158_4 or k141_269_11 or k141_313_6 or k141_345_3
   Rhea 24296, 24297; KEGG R01993; MetaNetX MNXR97428

6. CTP synthase (glutamine) (CTPS2), EC 6.3.4.2
   ATP + L-Glutamine + H2O + UTP => ADP + CTP + L-Glutamate + 2 H+ + Phosphate  (cytosol)
   Genes: k141_332_96
   Rhea 26426, 26427; KEGG R00573; MetaNetX MNXR96945

7. Dihydoorotic acid dehydrogenase (quinone8) (DHORD2)
   (S)-Dihydroorotate + Ubiquinone-8 => Orotate + Ubiquinol-8  (cytosol)
   Genes: k141_187_34
   Rhea 28687, 28688; MetaNetX MNXR97418

8. Orotate phosphoribosyltransferase (ORPT), EC 2.4.2.10
   Orotidine 5'-phosphate + Diphosphate <=> Orotate + 5-Phospho-alpha-D-ribose 1-diphosphate  (cytosol)
   Genes: k141_218_24
   Rhea 10380, 10381; KEGG R01870; MetaNetX MNXR102231

9. Glutamine phosphoribosyldiphosphate amidotransferase (GLUPRT), EC 2.4.2.14
   L-Glutamine + H2O + 5-Phospho-alpha-D-ribose 1-diphosphate => L-Glutamate + Diphosphate + 5-Phospho-beta-D-ribosylamine  (cytosol)
   Genes: k141_231_11
   Rhea 14905, 14906; KEGG R01072; MetaNetX MNXR100287

10. Phosphoribosylglycinamide synthase (PRAGSr), EC 6.3.4.13
   ATP + Glycine + 5-Phospho-beta-D-ribosylamine <=> ADP + N1-(5-Phospho-D-ribosyl)glycinamide + H+ + Phosphate  (cytosol)
   Genes: k141_297_2
   KEGG R04144; MetaNetX MNXR103139

11. Phosphoribosylglycinamide formyltransferase (GARFT), EC 2.1.2.2
   10-Formyltetrahydrofolate + N1-(5-Phospho-D-ribosyl)glycinamide <=> N2-Formyl-N1-(5-phospho-D-ribosyl)glycinamide + H+ + 5,6,7,8-Tetrahydrofolate  (cytosol)
   Genes: k141_297_2 or k141_78_19 or k141_82_25
   Rhea 15053, 15054; KEGG R04325; MetaNetX MNXR99623

12. Phosphoribosylformylglycinamidine synthase (PRFGS), EC 6.3.5.3
   ATP + N2-Formyl-N1-(5-phospho-D-ribosyl)glycinamide + L-Glutamine + H2O => ADP + 2-(Formamido)-N1-(5-phospho-D-ribosyl)acetamidine + L-Glutamate + 2 H+ + Phosphate  (cytosol)
   Genes: k141_10_28
   Rhea 17129, 17130; MetaNetX MNXR138721

13. Phosphoribosylaminoimidazole synthase (PRAIS), EC 6.3.3.1
   ATP + 2-(Formamido)-N1-(5-phospho-D-ribosyl)acetamidine => ADP + 5-amino-1-(5-phospho-D-ribosyl)imidazole + H+ + Phosphate  (cytosol)
   Genes: k141_297_2 or k141_78_18
   Rhea 23032, 23033; MetaNetX MNXR138720

14. Phosphoribosylaminoimidazolecarboxamide formyltransferase (AICART), EC 2.1.2.3
   10-Formyltetrahydrofolate + 5-Amino-1-(5-Phospho-D-ribosyl)imidazole-4-carboxamide <=> 5-Formamido-1-(5-phospho-D-ribosyl)imidazole-4-carboxamide + 5,6,7,8-Tetrahydrofolate  (cytosol)
   Genes: k141_297_1
   Rhea 22192, 22193; KEGG R04560; MetaNetX MNXR95639

15. IMP cyclohydrolase (IMPC), EC 2.1.2.3, 3.5.4.10
   H2O + IMP <=> 5-Formamido-1-(5-phospho-D-ribosyl)imidazole-4-carboxamide  (cytosol)
   Genes: k141_297_1
   Rhea 18445, 18446; KEGG R01127; MetaNetX MNXR100783

16. GAR transformylase-T (GART), EC 2.1.2.-
   ATP + Formate + N1-(5-Phospho-D-ribosyl)glycinamide => ADP + N2-Formyl-N1-(5-phospho-D-ribosyl)glycinamide + H+ + Phosphate  (cytosol)
   Genes: k141_78_19 or k141_82_25
   Rhea 24829, 24830; KEGG R06974; MetaNetX MNXR100042

17. Dihydroorotic acid (menaquinone-8) (DHORD5)
   (S)-Dihydroorotate + Menaquinone 8 => Menaquinol 8 + Orotate  (cytosol)
   Genes: k141_187_34
   Rhea 29199, 29200; MetaNetX MNXR97421

18. Dihydoorotic acid dehydrogenase  irreversible (DHORDi), EC 1.3.99.11
   (S)-Dihydroorotate + O2 => Hydrogen peroxide + Orotate  (cytosol)
   Genes: k141_187_34 or k141_267_14
   Rhea 15441, 15442; MetaNetX MNXR97426

19. Orotidine-5'-phosphate decarboxylase (OMPDC), EC 4.1.1.23
   H+ + Orotidine 5'-phosphate => CO2 + UMP  (cytosol)
   Genes: k141_218_24 or k141_287_27
   Rhea 11596, 11597; KEGG R00965; MetaNetX MNXR102190

20. Phosphoribosylaminoimidazolesuccinocarboxamide synthase (PRASCSi), EC 6.3.2.6
   5-amino-1-(5-phospho-D-ribosyl)imidazole-4-carboxylate + L-Aspartate + ATP => (S)-2-[5-Amino-1-(5-phospho-D-ribosyl)imidazole-4-carboxamido]succinate + ADP + H+ + Phosphate  (cytosol)
   Genes: k141_337_18
   Rhea 22628, 22629; KEGG R04591; MetaNetX MNXR108987

21. Adenylosuccinate lyase (ADSL2r), EC 4.3.2.2
   (S)-2-[5-Amino-1-(5-phospho-D-ribosyl)imidazole-4-carboxamido]succinate <=> 5-Amino-1-(5-Phospho-D-ribosyl)imidazole-4-carboxamide + Fumarate  (cytosol)
   Genes: k141_101_57
   Rhea 23920, 23921; KEGG R04559; MetaNetX MNXR108966

22. Adenylsuccinate lyase (ADSL1r), EC 4.3.2.2
   N6-(1,2-Dicarboxyethyl)-AMP <=> AMP + Fumarate  (cytosol)
   Genes: k141_101_57
   Rhea 16853, 16854; KEGG R01083; MetaNetX MNXR95493

23. Fumarate dependent DHORD (DHORDfum), EC 1.3.98.1
   (S)-Dihydroorotate + Fumarate => Orotate + Succinate  (cytosol)
   Genes: k141_187_34
   Rhea 30059, 30060; KEGG R01867; MetaNetX MNXR97425

24. Pseudouridine kinase (PSURIK)
   ATP + Pseudouridine => ADP + H+ + Pseudouridine 5 phosphate  (cytosol)
   Genes: k141_145_25

25. YUMP synthetase (YUMPS)
   Alpha-D-Ribose 5-phosphate + Uracil <=> H2O + Pseudouridine 5 phosphate  (cytosol)
   Genes: k141_117_16 or k141_145_26 or k141_290_6 or (k141_145_7 and k141_17_3 and k141_287_11)
   MetaNetX MNXR103310

26. Adenylosuccinate synthase (ADSS), EC 6.3.4.4
   L-Aspartate + GTP + IMP => N6-(1,2-Dicarboxyethyl)-AMP + GDP + 2 H+ + Phosphate  (cytosol)
   Genes: k141_40_11
   Rhea 15753, 15754; KEGG R01135; MetaNetX MNXR95495

27. Guanylate kinase  GMPdATP (GK2), EC 2.7.4.8
   DATP + GMP <=> DADP + GDP  (cytosol)
   Genes: k141_218_17
   MetaNetX MNXR100145

28. GMP reductase (GMPR), EC 1.7.1.7
   GMP + 2 H+ + Nicotinamide adenine dinucleotide phosphate - reduced => IMP + Nicotinamide adenine dinucleotide phosphate + Ammonium  (cytosol)
   Genes: k141_336_9
   Rhea 17185, 17186; KEGG R01134; MetaNetX MNXR100382

29. IMP dehydrogenase (IMPD), EC 1.1.1.205
   H2O + IMP + Nicotinamide adenine dinucleotide => H+ + Nicotinamide adenine dinucleotide - reduced + Xanthosine 5'-phosphate  (cytosol)
   Genes: k141_78_28
   Rhea 11708, 11709; KEGG R01130; MetaNetX MNXR100830

30. GMP synthase (GMPS), EC 6.3.5.2
   ATP + Ammonium + Xanthosine 5'-phosphate => AMP + GMP + 2 H+ + Diphosphate  (cytosol)
   Genes: k141_78_27
   Rhea 18301, 18302; KEGG R01230; MetaNetX MNXR100383

31. GMP synthase (GMPS2), EC 6.3.5.2
   ATP + L-Glutamine + H2O + Xanthosine 5'-phosphate => AMP + L-Glutamate + GMP + 2 H+ + Diphosphate  (cytosol)
   Genes: k141_78_27
   Rhea 11680, 11681; KEGG R01231; MetaNetX MNXR100384